One subsystem of AGORA 1.03 Listeria monocytogenes Finland 1988, a genome-scale metabolic model of Listeria monocytogenes Finland 1988: 30 reactions and 38 genes.

- Water + Salicin 6-phosphate → 2-(Hydroxymethyl)phenol + D-Glucose 6-phosphate in the cytosol. 6-phospho-beta-glucosidase (EC 3.2.1.86), encoded by 393127.9.peg.745 or 393127.9.peg.287 or 393127.9.peg.333 or 393127.9.peg.929 or 393127.9.peg.19 or 393127.9.peg.539 or 393127.9.peg.524 or 393127.9.peg.276 or 393127.9.peg.2735 or 393127.9.peg.2745.
- D-Glucose 6-phosphate ⇌ beta-D-glucose 6-phosphate in the cytosol. alpha-D-Glucose 6-phosphate ketol-isomerase (EC 5.1.3.15, 5.3.1.9), encoded by 393127.9.peg.2331.
- beta-D-glucose 6-phosphate ⇌ D-Fructose 6-phosphate in the cytosol. beta-D-Glucose 6-phosphate ketol-isomerase (EC 5.3.1.9), encoded by 393127.9.peg.2331.
- ATP + D-Fructose 6-phosphate → ADP + D-Fructose 1,6-bisphosphate + proton in the cytosol. Phosphofructokinase (EC 2.7.1.11), encoded by 393127.9.peg.1580.
- D-Fructose 1,6-bisphosphate ⇌ Dihydroxyacetone phosphate + Glyceraldehyde 3-phosphate in the cytosol. Fructose-Bisphosphate Aldolase (EC 4.1.2.13), encoded by 393127.9.peg.2156 or 393127.9.peg.2525.
- Dihydroxyacetone phosphate ⇌ Glyceraldehyde 3-phosphate in the cytosol. Triose-Phosphate Isomerase (EC 5.3.1.1), encoded by 393127.9.peg.2418 or 393127.9.peg.360.
- Glyceraldehyde 3-phosphate + Nicotinamide adenine dinucleotide + hydrogenphosphate ⇌ 3-Phospho-D-glyceroyl phosphate + proton + Nicotinamide adenine dinucleotide - reduced in the cytosol. Glyceraldehyde-3-Phosphate Dehydrogenase (EC 1.2.1.12, 1.2.1.59), encoded by 393127.9.peg.2420.
- 3-Phospho-D-glycerate + ATP ⇌ 3-Phospho-D-glyceroyl phosphate + ADP in the cytosol. Phosphoglycerate Kinase (EC 2.7.2.3), encoded by 393127.9.peg.2419.
- D-Fructose 1,6-bisphosphate + Water → D-Fructose 6-phosphate + hydrogenphosphate in the cytosol. Fructose-Bisphosphatase (EC 3.1.3.11), encoded by 393127.9.peg.839.
- D-Glucose 6-phosphate ⇌ D-Fructose 6-phosphate in the cytosol. Glucose-6-Phosphate Isomerase (EC 5.3.1.9), encoded by 393127.9.peg.2331.
- beta D-Glucose 1-phosphate ⇌ beta-D-glucose 6-phosphate in the cytosol. phosphoglucomutase, encoded by 393127.9.peg.2794.
- D-Glucose 1-phosphate ⇌ D-Glucose 6-phosphate in the cytosol. Phosphoglucomutase (EC 5.4.2.2, 5.4.2.5, 5.4.2.8), no gene assigned.
- Water + Salicin 6-phosphate → 2-(Hydroxymethyl)phenol + beta-D-glucose 6-phosphate in the cytosol. Salicin 6 phosphate glucohydrolase, encoded by 393127.9.peg.745 or 393127.9.peg.287 or 393127.9.peg.333 or 393127.9.peg.929 or 393127.9.peg.19 or 393127.9.peg.539 or 393127.9.peg.524 or 393127.9.peg.276 or 393127.9.peg.2735 or 393127.9.peg.2745.
- Arbutin 6-phosphate + Water → D-Glucose 6-phosphate + Hydroquinone in the cytosol. Arbutin 6-phosphate glucohydrolase (EC 3.2.1.86), encoded by 393127.9.peg.745 or 393127.9.peg.287 or 393127.9.peg.333 or 393127.9.peg.929 or 393127.9.peg.19 or 393127.9.peg.539 or 393127.9.peg.524 or 393127.9.peg.276 or 393127.9.peg.2735 or 393127.9.peg.2745.
- Arbutin 6-phosphate + Water → beta-D-glucose 6-phosphate + Hydroquinone in the cytosol. Arbutin 6-phosphate glucohydrolase, encoded by 393127.9.peg.745 or 393127.9.peg.287 or 393127.9.peg.333 or 393127.9.peg.929 or 393127.9.peg.19 or 393127.9.peg.539 or 393127.9.peg.524 or 393127.9.peg.276 or 393127.9.peg.2735 or 393127.9.peg.2745.
- ethanol + Nicotinamide adenine dinucleotide ⇌ acetaldehyde + proton + Nicotinamide adenine dinucleotide - reduced in the cytosol. alcohol dehydrogenase (ethanol) (EC 1.1.1.1, 1.1.1.71), encoded by 393127.9.peg.1168 or 393127.9.peg.778 or 393127.9.peg.1645.
- 6-Phospho-beta-D-glucosyl-(1,4)-D-glucose + Water → D-Glucose 6-phosphate + D-glucose in the cytosol. 6-phospho-beta-glucosidase, encoded by 393127.9.peg.745 or 393127.9.peg.287 or 393127.9.peg.333 or 393127.9.peg.929 or 393127.9.peg.19 or 393127.9.peg.539 or 393127.9.peg.524 or 393127.9.peg.276 or 393127.9.peg.2735 or 393127.9.peg.2745.
- beta D-glucose ⇌ D-glucose in the cytosol. aldose 1-epimerase (glucose), reversible, encoded by 393127.9.peg.2439.
- ATP + D-glucose → ADP + D-Glucose 6-phosphate + proton in the cytosol. Hexokinase (D-Glucose:ATP) (EC 2.7.1.1, 2.7.1.2), encoded by 393127.9.peg.1345.
- D-Glycerate 2-phosphate ⇌ Water + Phosphoenolpyruvate in the cytosol. Enolase (EC 4.2.1.11), encoded by 393127.9.peg.2416.
- ADP + proton + Phosphoenolpyruvate → ATP + pyruvate in the cytosol. Pyruvate Kinase (EC 2.7.1.40), encoded by 393127.9.peg.1579.
- (S)-lactate + Nicotinamide adenine dinucleotide ⇌ proton + Nicotinamide adenine dinucleotide - reduced + pyruvate in the cytosol. L-Lactate Dehydrogenase (EC 1.1.1.27), encoded by 393127.9.peg.1680 or 393127.9.peg.221 or 393127.9.peg.1543.
- proton + lipoamide + pyruvate → S-Acetyldihydrolipoamide + carbon dioxide in the cytosol. pyruvate dehydrogenase (lipoamide) (EC 1.2.4.1), no gene assigned.
- S-Acetyldihydrolipoamide + Coenzyme A ⇌ Acetyl-CoA + dihydrolipoamide in the cytosol. pyruvate dehydrogenase (dihydrolipoamide) reversible (EC 2.3.1.12, 2.3.1.168), encoded by 393127.9.peg.1069.
- dihydrolipoamide + Nicotinamide adenine dinucleotide → proton + lipoamide + Nicotinamide adenine dinucleotide - reduced in the cytosol. pyruvate dehydrogenase (dihydrolipoamide dehydrogenase), encoded by 393127.9.peg.1377 or 393127.9.peg.1070.
- ATP + hydrogenphosphate + pyruvate → AMP + proton + Phosphoenolpyruvate + Diphosphate in the cytosol. Pyruvate,phosphate dikinase. (EC 2.7.9.1), encoded by 393127.9.peg.1885.
- ATP + D-Fructose 1-phosphate → ADP + D-Fructose 1,6-bisphosphate + proton in the cytosol. fructose-1-phosphate kinase (EC 2.7.1.56), encoded by 393127.9.peg.2117 or 393127.9.peg.2300.
- ATP + beta D-glucose → ADP + beta-D-glucose 6-phosphate + proton in the cytosol. ATPD-glucose 6-phosphotransferase, encoded by 393127.9.peg.1345.
- ATP + D-Tagatose 6-phosphate → ADP + proton + D-Tagatose 1,6-biphosphate in the cytosol. Phosphofructokinase (EC 2.7.1.11, 2.7.1.144, 2.7.1.56), encoded by 393127.9.peg.1580 or (393127.9.peg.2117 and (393127.9.peg.2300 or 393127.9.peg.2117)).
- D-Glycerate 2-phosphate ⇌ 3-Phospho-D-glycerate in the cytosol. Phosphoglycerate Mutase (EC 5.4.2.1, 5.4.2.11, 5.4.2.12), encoded by 393127.9.peg.2417 or 393127.9.peg.2230.

Subsystem: Glycolysis/gluconeogenesis